One subsystem of BbigeminaBOND (maureencarey/paradigm), a genome-scale metabolic model of an organism or community that the file does not name: 8 reactions and 7 genes.
The model file names no subsystems; reactions are grouped by the subsystem or pathway that their identifiers have in BiGG, VMH, KEGG or MetaCyc, so a group may be only a fragment of its pathway.

- ATP + IDP => ADP + ITP in the cytosol. Nucleoside diphosphate kinase  ATPIDP (EC 2.7.4.6), encoded by BBBOND_0309300-t26_1-p1.
- 5-Amino-1-(5-Phospho-D-ribosyl)imidazole-4-carboxamide + Diphosphate => C04051 + 5-Phospho-alpha-D-ribose 1-diphosphate in the cytosol. Adenine phosphoribosyltransferase (EC 2.4.2.7), encoded by BBBOND_0200180-t26_1-p1.
- Guanine + H+ + 5-Phospho-alpha-D-ribose 1-diphosphate => GMP + Diphosphate in the cytosol. GMP:diphosphate 5-phospho-alpha-D-ribosyltransferase (EC 2.4.2.7, 2.4.2.22, 2.4.2.8), encoded by BBBOND_0404010-t26_1-p1.
- GMP + H2O => Guanosine + H+ + Phosphate in the cytosol. GMP-5'-nucleotidase (EC 3.1.3.5), encoded by BBBOND_0400360-t26_1-p1.
- DGDP + H+ + Phosphoenolpyruvate => DGTP + Pyruvate in the cytosol. DGTP:pyruvate 2-O-phosphotransferase, cytosol (EC 2.7.1.40), encoded by BBBOND_0307100-t26_1-p1.
- GTP => 3',5'-Cyclic GMP + H+ + Diphosphate in the cytosol. Guanylate cyclase (EC 4.6.1.2, 4.6.1.1), encoded by BBBOND_0301140-t26_1-p1.
- 3',5'-Cyclic GMP + H2O => GMP in the cytosol. Guanosine 3',5'-cyclic phosphate 5'-nucleotidohydrolase (EC 3.1.4.35, 3.1.4.17), encoded by BBBOND_0107670-t26_1-p1.
- DADP + H+ + Phosphoenolpyruvate => DATP + Pyruvate in the cytosol. DATP:pyruvate O2-phosphotransferase Purine metabolism EC:2.7.1.40, no gene assigned.

Genes: BBBOND_0404010-t26_1-p1, BBBOND_0107670-t26_1-p1, BBBOND_0400360-t26_1-p1, BBBOND_0309300-t26_1-p1, BBBOND_0200180-t26_1-p1, BBBOND_0307100-t26_1-p1, BBBOND_0301140-t26_1-p1

Subsystem: Purine metabolism